1290.137 (emmamglass/ProbioticsAndWomensHealth): Nitrogen metabolism
Organism: Staphylococcus hominis
4 reactions and 12 genes.
The model file names no subsystems; reactions are grouped by the subsystem or pathway that their identifiers have in BiGG, VMH, KEGG or MetaCyc, so a group may be only a fragment of its pathway.
Identifiers like shom:EGX58_05215 are KEGG genes, often of other species, which seem to stand in for this genome's matching genes.

1. ATP:carbamate phosphotransferase, EC 2.7.2.2
   Carbamate + ATP <-> ADP + Carbamoylphosphate  (cytosol)
   Genes: haxi:HAALTHF_04080n or shom:EGX58_05215 or aarg:Aargi30884_09510 or shom:EGX58_00765 or shom:EGX58_00770

2. reduced ferredoxin:dinitrogen oxidoreductase (ATP-hydrolysing), EC 1.18.6.1
   N2 + 16 H2O + 16 ATP + 8 Reducedferredoxin <-> H2 + 16 ADP + 16 Phosphate + 2 NH3 + 6 H+ + 8 Oxidizedferredoxin  (cytosol)
   Genes: mfs:MFS40622_1279

3. ethylnitronate:oxygen 2-oxidoreductase (nitrite-forming), EC 1.13.12.16
   Ethylnitronate + O2 + H+ + FMNH2 <-> H2O + FMN + Acetaldehyde + Nitrite  (cytosol)
   Genes: abut:Ami103574_14870

4. ammonium-hydroxide:NADP+ oxidoreductase, EC 1.7.1.4
   Nitrite + 3 NADH + 4 H+ -> NH4OH + H2O + 3 NAD  (cytosol)
   Genes: psyt:DSAG12_01131 or shom:EGX58_06735 or pprf:DPRO_0387 or shom:EGX58_06730 or tma:TM0754

Genes: psyt:DSAG12_01131, shom:EGX58_06735, pprf:DPRO_0387, shom:EGX58_06730, tma:TM0754, haxi:HAALTHF_04080n, shom:EGX58_05215, aarg:Aargi30884_09510, shom:EGX58_00765, shom:EGX58_00770, mfs:MFS40622_1279, abut:Ami103574_14870